AGORA2 Lachnoclostridium nov ERR2230065: Cell wall biosynthesis
Organism: Lachnoclostridium nov ERR2230065
29 reactions and 16 genes.
Reactions are grouped by the subsystem they have in other AGORA2 strains.

reaction | equation | compartment | EC | gene rule | PMID
CDP-glycerol polyglycerophosphate glycerophosphotransferase | N-Acetyl-beta-D-mannosaminyl-1,4-N-acetyl-D- glucosaminyldiphosphoundecaprenol + 45 CDPglycerol <=> 45 CMP + 45 H+ + Prenol-45n teichoic acid | cytoplasm | - | - | -
D-alanine-polyphosphoribitol ligase | 45 D-alanine + 45 ATP + Prenol-45n teichoic acid => 45 AMP + 45 H2O + 45 Diphosphate + Prenol-45n teichoic acid-alanine substituted | cytoplasm | - | - | -
Teichoic acid D-alanine substituted export | Peptidoglycan polymer (n-1 subunits) + Prenol-45n teichoic acid-alanine substituted <=> glycerol teichoic acid (n=45), linked, D-ala substituted + Undecaprenyl phosphate | cytoplasm | - | unknown gene and ERR2230065.contigs.RAST.CDS.221 | -
UDP-N-acetylglucosamine:undecaprenylphosphate N-acetylglucosamine -1-phosphate transferase | UDP-N-acetyl-alpha-D-glucosamine(2-) + Undecaprenyl phosphate => UMP + Undecaprenyl diphospho N-acetyl-glucosamine | cytoplasm | 2.7.8.33 | - | -
Minor teichoic acid synthesis (n=30) | H2O + 30 UDP-N-acetyl-D-galactosamine(2-) + 30 UDPglucose <=> minor teichoic acid (acetylgalactosamine glucose phosphate, n=30) + 30 UDP + 30 UMP | cytoplasm | - | - | -
phospho-N-acetylmuramoyl-pentapeptide-transferase (gamma-glutamate) | UDP-N-acetylmuramoyl-L-alanyl-gamma-D-glutamyl-L-lysyl-D-alanyl-D-alanine + Undecaprenyl phosphate => Undecaprenyl-diphospho-N-acetylmuramoyl-L-alanyl-gamma-D-glutamyl-L-lysyl-D-alanyl-D-alanine + UMP | cytoplasm | 2.7.8.13 | ERR2230065.contigs.RAST.CDS.1040 | -
UDP-N-acetylglucosamine-N-acetylmuramyl-(pentapeptide)pyrophosphoryl-undecaprenol N-acetylglucosamine transferase | Undecaprenyl-diphospho-N-acetylmuramoyl-L-alanyl-gamma-D-glutamyl-L-lysyl-D-alanyl-D-alanine + UDP-N-acetyl-alpha-D-glucosamine(2-) => H+ + Undecaprenyl-diphospho-N-acetylmuramoyl-(N-acetylglucosamine)-L-alanyl-gamma-D-glutamyl-L-lysyl-D-alanyl-D-alanine + UDP | cytoplasm | 2.4.1.227 | ERR2230065.contigs.RAST.CDS.1426 | -
glutamine synthetase (uaaGgla) | ATP + Ammonium + Undecaprenyl-diphospho-N-acetylmuramoyl-(N-acetylglucosamine)-L-alanyl-gamma-D-glutamyl-L-lysyl-D-alanyl-D-alanine => ADP + H+ + phosphate + Undecaprenyl-diphospho-N-acetylmuramoyl-(N-acetylglucosamine)-L-alanyl-D-isoglutaminyl-L-lysyl-D-alanyl-D-alanine | cytoplasm | 6.3.1.2 | ERR2230065.contigs.RAST.CDS.2890 | -
phospho-N-acetylmuramoyl-pentapeptide-transferase (meso-2,6-diaminopimelate) | Undecaprenyl phosphate + UDP-N-acetylmuramoyl-L-alanyl-D-glutamyl-meso-2,6-diaminopimeloyl-D-alanyl-D-alanine => Undecaprenyl-diphospho-N-acetylmuramoyl-L-alanyl-D-glutamyl-meso-2,6-diaminopimeloyl-D-alanyl-D-alanine + UMP | cytoplasm | 2.7.8.13 | ERR2230065.contigs.RAST.CDS.1040 | -
UDP-N-acetylglucosamine-N-acetylmuramyl-(pentapeptide)pyrophosphoryl-undecaprenol N-acetylglucosamine transferase | UDP-N-acetyl-alpha-D-glucosamine(2-) + Undecaprenyl-diphospho-N-acetylmuramoyl-L-alanyl-D-glutamyl-meso-2,6-diaminopimeloyl-D-alanyl-D-alanine => H+ + Undecaprenyl-diphospho-N-acetylmuramoyl-(N-acetylglucosamine)-L-ala-D-glu-meso-2,6-diaminopimeloyl-D-ala-D-ala + UDP | cytoplasm | 2.4.1.227 | ERR2230065.contigs.RAST.CDS.1426 | -
glutamine synthetase (uaagmda) | ATP + Ammonium + Undecaprenyl-diphospho-N-acetylmuramoyl-(N-acetylglucosamine)-L-ala-D-glu-meso-2,6-diaminopimeloyl-D-ala-D-ala => ADP + H+ + phosphate + Undecaprenyl-diphospho-N-acetylmuramoyl-(N-acetylglucosamine)-L-alanyl-D-glutaminyl-meso-2,6-diaminopimeloyl-D-alanyl-D-alanine | cytoplasm | 6.3.1.2 | ERR2230065.contigs.RAST.CDS.2890 | -
Peptidoglycan subunit synthesis | Peptidoglycan polymer (n-1 subunits) + H+ + Undecaprenyl-diphospho-N-acetylmuramoyl-(N-acetylglucosamine)-L-ala-D-glu-meso-2,6-diaminopimeloyl-D-ala-D-ala => Peptidoglycan polymer (n subunits) + CO2 + Undecaprenyl diphosphate | cytoplasm | - | ERR2230065.contigs.RAST.CDS.559 | -
undecaprenyl-diphosphatase | H2O + Undecaprenyl diphosphate => H+ + phosphate + Undecaprenyl phosphate | cytoplasm | 3.6.1.27 | ERR2230065.contigs.RAST.CDS.346 | -
Teichoic acid glucose substituted export | Peptidoglycan polymer (n-1 subunits) + Prenol-45n teichoic acid-glucose substituted <=> glycerol teichoic acid (n=45), linked, glucose substituted + Undecaprenyl phosphate | cytoplasm | - | unknown gene and ERR2230065.contigs.RAST.CDS.221 | -
Teichoic acid unsubstituted export | Peptidoglycan polymer (n-1 subunits) + Prenol-45n teichoic acid <=> glycerol teichoic acid (n=45), linked, unsubstituted + Undecaprenyl phosphate | cytoplasm | - | unknown gene and ERR2230065.contigs.RAST.CDS.221 | -
Polyglycerol-phosphate alpha-glucosyltransferase | Prenol-45n teichoic acid + 45 UDPglucose <=> 45 H+ + Prenol-45n teichoic acid-glucose substituted + 45 UDP | cytoplasm | - | - | -
glucosamine-1-phosphate N-acetyltransferase | Acetyl-CoA + D-Glucosamine 1-phosphate => N-Acetyl-D-glucosamine 1-phosphate + CoA + H+ | cytoplasm | 2.3.1.157 | unknown gene and ERR2230065.contigs.RAST.CDS.310 | -
glutamine synthetase (uaaAgld) | ATP + Ammonium + Undecaprenyl-diphospho-N-acetylmuramoyl-(N-acetylglucosamine)-L-alanyl-D-glutamyl-L-lysyl-D-alanyl-D-alanine => ADP + H+ + phosphate + Undecaprenyl-diphospho-N-acetylmuramoyl-(N-acetylglucosamine)-L-alanyl-D-glutaminyl-L-lysyl-D-alanyl-D-alanine | cytoplasm | 6.3.1.2 | ERR2230065.contigs.RAST.CDS.2890 | -
Hexadecanoyl(palmitoyl)-glycerol-3-phosphate O-acyltransferase | Glycerol 3-phosphate + fa6coa,Iso-C16:0 CoA Isohexadecanoyl-CoA <=> 1-hexadecanoyl-sn-glycerol 3-phosphate + CoA | cytoplasm | - | ERR2230065.contigs.RAST.CDS.2257 and ERR2230065.contigs.RAST.CDS.2138 | -
phosphoglucosamine mutase | D-Glucosamine 1-phosphate <=> D-Glucosamine 6-phosphate | cytoplasm | 5.4.2.10 | ERR2230065.contigs.RAST.CDS.2562 | -
Stearoyl-glycerol-3-phosphate O-acyltransferase | Glycerol 3-phosphate + Stearoyl-CoA (n-C18:0CoA) => 1-octadecanoyl-sn-glycerol 3-phosphate + CoA | cytoplasm | - | ERR2230065.contigs.RAST.CDS.2257 and ERR2230065.contigs.RAST.CDS.2138 | -
Tetradecanoyl-CoA(myristoyl)-glycerol-3-phosphate O-acyltransferase | Glycerol 3-phosphate + Tetradecanoyl-CoA (n-C14:0CoA) <=> 1-tetradecanoyl-sn-glycerol 3-phosphate + CoA | cytoplasm | - | ERR2230065.contigs.RAST.CDS.2257 and ERR2230065.contigs.RAST.CDS.2138 | -
DTDP-4-Dehydrorhamnose 3, 5-Epimerase | dTDP-4-dehydro-6-deoxy-alpha-D-glucose(2-) => dTDP-4-dehydro-6-deoxy-L-mannose(2-) | cytoplasm | 5.1.3.13 | ERR2230065.contigs.RAST.CDS.1243 | -
UDP-N-acetylenolpyruvoylglucosamine reductase | H+ + NADPH + UDP-N-acetyl-3-O-(1-carboxyvinyl)-D-glucosamine => NADP+ + UDP-N-acetylmuramate | cytoplasm | 1.1.1.158 | ERR2230065.contigs.RAST.CDS.884 | -
UDP-N-acetylmuramoyl-L-alanine synthetase | L-alanine + ATP + UDP-N-acetylmuramate => ADP + H+ + phosphate + UDP-N-acetylmuramoyl-L-alanine | cytoplasm | 6.3.2.8 | ERR2230065.contigs.RAST.CDS.2539 | -
UDP-N-acetylmuramoyl-L-alanyl-D-glutamate synthetase | ATP + D-Glutamate + UDP-N-acetylmuramoyl-L-alanine => ADP + H+ + phosphate + UDP-N-acetylmuramoyl-L-alanyl-D-glutamate | cytoplasm | 6.3.2.9 | ERR2230065.contigs.RAST.CDS.1039 | -
UDP-N-acetylmuramoyl-L-alanyl-D-glutamyl-meso-2,6-diaminopimelate synthetase | meso-2,6-Diaminoheptanedioate + ATP + UDP-N-acetylmuramoyl-L-alanyl-D-glutamate => ADP + H+ + phosphate + UDP-N-acetylmuramoyl-L-alanyl-D-gamma-glutamyl-meso-2,6-diaminopimelate | cytoplasm | 6.3.2.13 | ERR2230065.contigs.RAST.CDS.189 | -
UDP-N-acetylmuramoyl-L-alanyl-D-glutamyl-meso-2,6-diaminopimeloyl-D-alanyl-D-alanine synthetase | D-Alanyl-D-alanine + ATP + UDP-N-acetylmuramoyl-L-alanyl-D-gamma-glutamyl-meso-2,6-diaminopimelate => ADP + H+ + phosphate + UDP-N-acetylmuramoyl-L-alanyl-D-glutamyl-meso-2,6-diaminopimeloyl-D-alanyl-D-alanine | cytoplasm | 6.3.2.15 | - | -
Undecaprenyl diphosphate synthase | Farnesyl diphosphate + 8 Isopentenyl diphosphate => 8 Diphosphate + Undecaprenyl diphosphate | cytoplasm | 2.5.1.31 | ERR2230065.contigs.RAST.CDS.1967 | -

Genes: ERR2230065.contigs.RAST.CDS.310, ERR2230065.contigs.RAST.CDS.2890, ERR2230065.contigs.RAST.CDS.2257, ERR2230065.contigs.RAST.CDS.2138, ERR2230065.contigs.RAST.CDS.1040, ERR2230065.contigs.RAST.CDS.559, ERR2230065.contigs.RAST.CDS.2562, ERR2230065.contigs.RAST.CDS.1243, ERR2230065.contigs.RAST.CDS.221, ERR2230065.contigs.RAST.CDS.189, ERR2230065.contigs.RAST.CDS.1426, ERR2230065.contigs.RAST.CDS.1039, ERR2230065.contigs.RAST.CDS.2539, ERR2230065.contigs.RAST.CDS.884, ERR2230065.contigs.RAST.CDS.346, ERR2230065.contigs.RAST.CDS.1967